Pathway: Biosynthesis of amino acids - Thermococcus chitonophagus
KEGG pathway tch01230
Organism: Thermococcus chitonophagus (Prokaryotes > Archaea > Methanobacteriota > Thermococcus)
The steps and any description are KEGG's general ones. This genome's genes are matched to them by orthology.
Class: Pathway map

## Glycolysis, core module involving three-carbon compounds (module M00002, complete in this genome)
Step 1: Glycerone phosphate <=> D-Glyceraldehyde 3-phosphate. D-Glyceraldehyde 3-phosphate <=> Glycerone phosphate (R01015, EC 5.3.1.1). Catalysed by triosephosphate isomerase (TIM): CHITON_0024.
Step 2: D-Glyceraldehyde 3-phosphate <=> 3-Phospho-D-glyceroyl phosphate. D-Glyceraldehyde 3-phosphate + Orthophosphate + NAD+ <=> 3-Phospho-D-glyceroyl phosphate + NADH + H+ (R01061, EC 1.2.1.59). Catalysed by glyceraldehyde-3-phosphate dehydrogenase (NAD(P)+) (phosphorylating): CHITON_2116. Alternatively: D-Glyceraldehyde 3-phosphate + Orthophosphate + NADP+ <=> 3-Phospho-D-glyceroyl phosphate + NADPH + H+ (R01063, EC 1.2.1.59). Catalysed by glyceraldehyde-3-phosphate dehydrogenase (NAD(P)+) (phosphorylating): CHITON_2116.
Step 3: 3-Phospho-D-glyceroyl phosphate <=> 3-Phospho-D-glycerate. ATP + 3-Phospho-D-glycerate <=> ADP + 3-Phospho-D-glyceroyl phosphate (R01512, EC 2.7.2.3). Catalysed by phosphoglycerate kinase: CHITON_0907.
- Alternative to steps 2-3: D-Glyceraldehyde 3-phosphate => 3-Phospho-D-glycerate. D-Glyceraldehyde 3-phosphate + H2O + 2 Oxidized ferredoxin <=> 3-Phospho-D-glycerate + 2 H+ + 2 Reduced ferredoxin (R07159, EC 1.2.7.6). Catalysed by glyceraldehyde-3-phosphate dehydrogenase (ferredoxin): CHITON_1291.
Step 4: 3-Phospho-D-glycerate <=> 2-Phospho-D-glycerate. 2-Phospho-D-glycerate <=> 3-Phospho-D-glycerate (R01518, EC 5.4.2.12). Catalysed by 2,3-bisphosphoglycerate-independent phosphoglycerate mutase: CHITON_0124.
Step 5: 2-Phospho-D-glycerate <=> Phosphoenolpyruvate. 2-Phospho-D-glycerate <=> Phosphoenolpyruvate + H2O (R00658, EC 4.2.1.11). Catalysed by enolase 1/2/3: CHITON_0436, CHITON_1864.
Step 6: Phosphoenolpyruvate => Pyruvate. ATP + Pyruvate <=> ADP + Phosphoenolpyruvate (R00200, EC 2.7.1.40). Catalysed by pyruvate kinase: CHITON_0622.

## Shikimate pathway, phosphoenolpyruvate + erythrose-4P => chorismate (module M00022, complete in this genome)
Step 1: Phosphoenolpyruvate + D-Erythrose 4-phosphate => 2-Dehydro-3-deoxy-D-arabino-heptonate 7-phosphate. Reaction R01826. No gene is listed for this step.
Step 2: 2-Dehydro-3-deoxy-D-arabino-heptonate 7-phosphate => 3-Dehydroquinate. 2-Dehydro-3-deoxy-D-arabino-heptonate 7-phosphate <=> 3-Dehydroquinate + Orthophosphate (R03083, EC 4.2.3.4). Catalysed by 3-dehydroquinate synthase: CHITON_1970.
Step 3: 3-Dehydroquinate => 3-Dehydroshikimate. 3-Dehydroquinate <=> 3-Dehydroshikimate + H2O (R03084, EC 4.2.1.10). Catalysed by 3-dehydroquinate dehydratase I: CHITON_1969.
Step 4: 3-Dehydroshikimate => Shikimate. Shikimate + NADP+ <=> 3-Dehydroshikimate + NADPH + H+ (R02413, EC 1.1.1.25). Catalysed by shikimate dehydrogenase: CHITON_1968.
Step 5: Shikimate => Shikimate 3-phosphate. ATP + Shikimate <=> ADP + Shikimate 3-phosphate (R02412, EC 2.7.1.71). Catalysed by shikimate kinase: CHITON_1967.
Step 6: Shikimate 3-phosphate => 5-O-(1-Carboxyvinyl)-3-phosphoshikimate. Phosphoenolpyruvate + Shikimate 3-phosphate <=> Orthophosphate + 5-O-(1-Carboxyvinyl)-3-phosphoshikimate (R03460, EC 2.5.1.19). Catalysed by 3-phosphoshikimate 1-carboxyvinyltransferase: CHITON_1959.
Step 7: 5-O-(1-Carboxyvinyl)-3-phosphoshikimate => Chorismate. 5-O-(1-Carboxyvinyl)-3-phosphoshikimate <=> Chorismate + Orthophosphate (R01714, EC 4.2.3.5). Catalysed by chorismate synthase: CHITON_1958.

## Tryptophan biosynthesis, chorismate => tryptophan (module M00023, complete in this genome)
Step 1: Chorismate => Anthranilate. Chorismate + Ammonia <=> Anthranilate + Pyruvate + H2O (R00985, EC 4.1.3.27). Catalysed by anthranilate synthase component I: CHITON_1950; anthranilate synthase component II: CHITON_1951. Alternatively: Chorismate + L-Glutamine <=> Anthranilate + Pyruvate + L-Glutamate (R00986, EC 4.1.3.27). Catalysed by anthranilate synthase component I: CHITON_1950; anthranilate synthase component II: CHITON_1951.
Step 2: Anthranilate => N-(5-Phospho-D-ribosyl)anthranilate. N-(5-Phospho-D-ribosyl)anthranilate + Diphosphate <=> Anthranilate + 5-Phospho-alpha-D-ribose 1-diphosphate (R01073, EC 2.4.2.18). Catalysed by anthranilate phosphoribosyltransferase: CHITON_1949.
Step 3: N-(5-Phospho-D-ribosyl)anthranilate <=> 1-(2-Carboxyphenylamino)-1-deoxy-D-ribulose 5-phosphate (R03509, EC 5.3.1.24). Catalysed by phosphoribosylanthranilate isomerase: CHITON_1952.
Step 4: 1-(2-Carboxyphenylamino)-1-deoxy-D-ribulose 5-phosphate => Indoleglycerol phosphate. 1-(2-Carboxyphenylamino)-1-deoxy-D-ribulose 5-phosphate <=> Indoleglycerol phosphate + CO2 + H2O (R03508, EC 4.1.1.48). Catalysed by indole-3-glycerol phosphate synthase: CHITON_1948.
Step 5: Indoleglycerol phosphate => L-Tryptophan. L-Serine + Indoleglycerol phosphate <=> L-Tryptophan + D-Glyceraldehyde 3-phosphate + H2O (R02722, EC 4.2.1.20). Catalysed by tryptophan synthase alpha chain: CHITON_1954; tryptophan synthase beta chain: CHITON_1953; tryptophan synthase beta chain: CHITON_1819.

## Threonine biosynthesis, aspartate => homoserine => threonine (module M00018, complete in this genome)
Step 1: L-Aspartate => 4-Phospho-L-aspartate. ATP + L-Aspartate <=> ADP + 4-Phospho-L-aspartate (R00480, EC 2.7.2.4). Catalysed by aspartate kinase: CHITON_0912, CHITON_0913.
Step 2: 4-Phospho-L-aspartate => L-Aspartate 4-semialdehyde. L-Aspartate 4-semialdehyde + Orthophosphate + NADP+ <=> 4-Phospho-L-aspartate + NADPH + H+ (R02291, EC 1.2.1.11). Catalysed by aspartate-semialdehyde dehydrogenase: CHITON_0909.
Step 3: L-Aspartate 4-semialdehyde => L-Homoserine. L-Homoserine + NAD+ <=> L-Aspartate 4-semialdehyde + NADH + H+ (R01773, EC 1.1.1.3). Catalysed by homoserine dehydrogenase: CHITON_0756. Alternatively: L-Homoserine + NADP+ <=> L-Aspartate 4-semialdehyde + NADPH + H+ (R01775, EC 1.1.1.3). Catalysed by homoserine dehydrogenase: CHITON_0756.
Step 4: L-Homoserine => O-Phospho-L-homoserine. ATP + L-Homoserine <=> ADP + O-Phospho-L-homoserine (R01771, EC 2.7.1.39). Catalysed by homoserine kinase: CHITON_0911.
Step 5: O-Phospho-L-homoserine => L-Threonine. O-Phospho-L-homoserine + H2O <=> L-Threonine + Orthophosphate (R01466, EC 4.2.3.1). Catalysed by threonine synthase: CHITON_0910, CHITON_1670, CHITON_1862.

## Lysine biosynthesis, mediated by LysW, 2-aminoadipate => lysine (module M00031, complete in this genome)
Step 1: L-2-Aminoadipate => LysW-gamma-L-alpha-aminoadipate. L-2-Aminoadipate + alpha-Aminoadipate carrier protein LysW + ATP <=> LysW-gamma-L-alpha-aminoadipate + ADP + Orthophosphate (R09775, EC 6.3.2.43). Catalysed by [lysine-biosynthesis-protein LysW]---L-2-aminoadipate ligase: CHITON_0428.
Step 2: LysW-gamma-L-alpha-aminoadipate => LysW-gamma-L-alpha-aminoadipyl 6-phosphate. LysW-gamma-L-alpha-aminoadipate + ATP <=> LysW-gamma-L-alpha-aminoadipyl 6-phosphate + ADP (R09776, EC 2.7.2.17). Catalysed by [amino group carrier protein]-L-2-aminoadipate/L-glutamate 6-kinase: CHITON_1977.
Step 3: LysW-gamma-L-alpha-aminoadipyl 6-phosphate => LysW-gamma-L-alpha-aminoadipate 6-semialdehyde. LysW-gamma-L-alpha-aminoadipyl 6-phosphate + NADPH + H+ <=> LysW-gamma-L-alpha-aminoadipate 6-semialdehyde + NADP+ + Orthophosphate (R09777, EC 1.2.1.103). Catalysed by [amino group carrier protein]-6-phospho-L-2-aminoadipate/5-phospho-L-glutamate reductase: CHITON_1978.
Step 4: LysW-gamma-L-alpha-aminoadipate 6-semialdehyde => LysW-gamma-L-lysine. LysW-gamma-L-alpha-aminoadipate 6-semialdehyde + L-Glutamate <=> LysW-gamma-L-lysine + 2-Oxoglutarate (R09778, EC 2.6.1.118). Catalysed by [amino-group carrier protein]-gamma-(L-lysyl/L-ornithyl)-L-glutamate aminotransferase: CHITON_1976.
Step 5: LysW-gamma-L-lysine => L-Lysine. LysW-gamma-L-lysine + H2O <=> L-Lysine + alpha-Aminoadipate carrier protein LysW (R09779, EC 3.5.1.130). Catalysed by [amino group carrier protein]-lysine/ornithine hydrolase: CHITON_1975.

## Citrate cycle, first carbon oxidation, oxaloacetate => 2-oxoglutarate (module M00010, complete in this genome)
Step 1: Oxaloacetate + Acetyl-CoA => Citrate. Citrate + CoA <=> Acetyl-CoA + H2O + Oxaloacetate (R00351, EC 2.3.3.5). Catalysed by 2-methylcitrate synthase: CHITON_0508.
Step 2: Citrate => Isocitrate. Citrate <=> cis-Aconitate + H2O (R01325, EC 4.2.1.3). Catalysed by aconitate hydratase A / 2-methylisocitrate dehydratase: CHITON_0510. Then: Isocitrate <=> cis-Aconitate + H2O (R01900, EC 4.2.1.3). Catalysed by aconitate hydratase A / 2-methylisocitrate dehydratase: CHITON_0510. Alternatively: Citrate <=> Isocitrate (R01324, EC 4.2.1.3). Catalysed by aconitate hydratase A / 2-methylisocitrate dehydratase: CHITON_0510.
Step 3: Isocitrate => 2-Oxoglutarate. Isocitrate + NADP+ <=> Oxalosuccinate + NADPH + H+ (R01899, EC 1.1.1.42). Catalysed by isocitrate dehydrogenase: CHITON_0509. Then: Oxalosuccinate <=> 2-Oxoglutarate + CO2 (R00268, EC 1.1.1.42). Catalysed by isocitrate dehydrogenase: CHITON_0509. Alternatively: Isocitrate + NADP+ <=> 2-Oxoglutarate + CO2 + NADPH + H+ (R00267, EC 1.1.1.42). Catalysed by isocitrate dehydrogenase: CHITON_0509. Alternatively: Isocitrate + NAD+ <=> 2-Oxoglutarate + CO2 + NADH + H+ (R00709, EC 1.1.1.286). Catalysed by isocitrate--homoisocitrate dehydrogenase: CHITON_1981.

## Arginine biosynthesis, ornithine => arginine (module M00844, complete in this genome)
Step 1: Carbamoyl phosphate + L-Ornithine => L-Citrulline. Carbamoyl phosphate + L-Ornithine <=> Orthophosphate + L-Citrulline (R01398, EC 2.1.3.3). Catalysed by ornithine carbamoyltransferase: CHITON_1120.
Step 2: L-Citrulline + L-Aspartate => N-(L-Arginino)succinate. ATP + L-Citrulline + L-Aspartate <=> AMP + Diphosphate + N-(L-Arginino)succinate (R01954, EC 6.3.4.5). Catalysed by argininosuccinate synthase: CHITON_0426.
Step 3: N-(L-Arginino)succinate => L-Arginine + Fumarate. N-(L-Arginino)succinate <=> Fumarate + L-Arginine (R01086, EC 4.3.2.1). Catalysed by argininosuccinate lyase: CHITON_0427.

## Valine/isoleucine biosynthesis, pyruvate => valine / 2-oxobutanoate => isoleucine (module M00019, partly present)
Step 1: Pyruvate => (S)-2-Acetolactate. (S)-2-Acetolactate + CO2 <=> 2 Pyruvate (R00226, EC 2.2.1.6). Catalysed by acetolactate synthase I/II/III large subunit: CHITON_0685; acetolactate synthase I/III small subunit: CHITON_0916.
Step 2: (S)-2-Acetolactate <=> 3-Hydroxy-3-methyl-2-oxobutanoic acid (R05071, EC 1.1.1.86). Catalysed by ketol-acid reductoisomerase: CHITON_0684.
Step 3: 3-Hydroxy-3-methyl-2-oxobutanoic acid => (R)-2,3-Dihydroxy-3-methylbutanoate. (R)-2,3-Dihydroxy-3-methylbutanoate + NADP+ <=> 3-Hydroxy-3-methyl-2-oxobutanoic acid + NADPH + H+ (R04440, EC 1.1.1.86). Catalysed by ketol-acid reductoisomerase: CHITON_0684.
- Alternative to steps 2-3: (S)-2-Acetolactate => (R)-2,3-Dihydroxy-3-methylbutanoate. (R)-2,3-Dihydroxy-3-methylbutanoate + NADP+ <=> (S)-2-Acetolactate + NADPH + H+ (R04439, EC 1.1.1.86). Catalysed by ketol-acid reductoisomerase: CHITON_0684.
Step 4: (R)-2,3-Dihydroxy-3-methylbutanoate => 3-Methyl-2-oxobutanoic acid. (R)-2,3-Dihydroxy-3-methylbutanoate <=> 3-Methyl-2-oxobutanoic acid + H2O (R04441, EC 4.2.1.9). Catalysed by dihydroxy-acid dehydratase: CHITON_0678.
Step 5: 3-Methyl-2-oxobutanoic acid <=> L-Valine. Reaction R01214. No gene is listed for this step.
Step 6: New starting compound: 2-Oxobutanoate => (S)-2-Aceto-2-hydroxybutanoate. Pyruvate + 2-Oxobutanoate <=> (S)-2-Aceto-2-hydroxybutanoate + CO2 (R08648, EC 2.2.1.6). Catalysed by acetolactate synthase I/II/III large subunit: CHITON_0685; acetolactate synthase I/III small subunit: CHITON_0916.
Step 7: (S)-2-Aceto-2-hydroxybutanoate <=> (R)-3-Hydroxy-3-methyl-2-oxopentanoate (R05069, EC 1.1.1.86). Catalysed by ketol-acid reductoisomerase: CHITON_0684.
Step 8: (R)-3-Hydroxy-3-methyl-2-oxopentanoate => (R)-2,3-Dihydroxy-3-methylpentanoate. (R)-2,3-Dihydroxy-3-methylpentanoate + NADP+ <=> (R)-3-Hydroxy-3-methyl-2-oxopentanoate + NADPH + H+ (R05068, EC 1.1.1.86). Catalysed by ketol-acid reductoisomerase: CHITON_0684.
Step 9: (R)-2,3-Dihydroxy-3-methylpentanoate => (S)-3-Methyl-2-oxopentanoic acid. (R)-2,3-Dihydroxy-3-methylpentanoate <=> (S)-3-Methyl-2-oxopentanoic acid + H2O (R05070, EC 4.2.1.9). Catalysed by dihydroxy-acid dehydratase: CHITON_0678.
Step 10: (S)-3-Methyl-2-oxopentanoic acid <=> L-Isoleucine. Reaction R02199. No gene is listed for this step.

## Histidine biosynthesis, PRPP => histidine (module M00026, partly present)
Step 1: 5-Phospho-alpha-D-ribose 1-diphosphate => 1-(5-Phospho-D-ribosyl)-ATP. 1-(5-Phospho-D-ribosyl)-ATP + Diphosphate <=> ATP + 5-Phospho-alpha-D-ribose 1-diphosphate (R01071, EC 2.4.2.17). Catalysed by ATP phosphoribosyltransferase: CHITON_2008; ATP phosphoribosyltransferase regulatory subunit: CHITON_2009.
Step 2: 1-(5-Phospho-D-ribosyl)-ATP => Phosphoribosyl-AMP. 1-(5-Phospho-D-ribosyl)-ATP + H2O <=> Phosphoribosyl-AMP + Diphosphate (R04035, EC 3.6.1.31). Catalysed by phosphoribosyl-AMP cyclohydrolase / phosphoribosyl-ATP pyrophosphohydrolase: CHITON_2000.
Step 3: Phosphoribosyl-AMP => 5-(5-Phospho-D-ribosylaminoformimino)-1-(5-phosphoribosyl)-imidazole-4-carboxamide. Phosphoribosyl-AMP + H2O <=> 5-(5-Phospho-D-ribosylaminoformimino)-1-(5-phosphoribosyl)-imidazole-4-carboxamide (R04037, EC 3.5.4.19). Catalysed by phosphoribosyl-AMP cyclohydrolase / phosphoribosyl-ATP pyrophosphohydrolase: CHITON_2000.
Step 4: 5-(5-Phospho-D-ribosylaminoformimino)-1-(5-phosphoribosyl)-imidazole-4-carboxamide <=> N-(5'-Phospho-D-1'-ribulosylformimino)-5-amino-1-(5''-phospho-D-ribosyl)-4-imidazolecarboxamide (R04640, EC 5.3.1.16). Catalysed by phosphoribosylformimino-5-aminoimidazole carboxamide ribotide isomerase: CHITON_2002.
Step 5: N-(5'-Phospho-D-1'-ribulosylformimino)-5-amino-1-(5''-phospho-D-ribosyl)-4-imidazolecarboxamide => D-erythro-1-(Imidazol-4-yl)glycerol 3-phosphate. N-(5'-Phospho-D-1'-ribulosylformimino)-5-amino-1-(5''-phospho-D-ribosyl)-4-imidazolecarboxamide + L-Glutamine <=> D-erythro-1-(Imidazol-4-yl)glycerol 3-phosphate + 1-(5'-Phosphoribosyl)-5-amino-4-imidazolecarboxamide + L-Glutamate (R04558, EC 4.3.2.10). Catalysed by imidazole glycerol-phosphate synthase subunit HisF: CHITON_2001; imidazole glycerol-phosphate synthase subunit HisH: CHITON_2003.
Step 6: D-erythro-1-(Imidazol-4-yl)glycerol 3-phosphate => 3-(Imidazol-4-yl)-2-oxopropyl phosphate. D-erythro-1-(Imidazol-4-yl)glycerol 3-phosphate <=> 3-(Imidazol-4-yl)-2-oxopropyl phosphate + H2O (R03457, EC 4.2.1.19). Catalysed by imidazoleglycerol-phosphate dehydratase: CHITON_2006.
Step 7: 3-(Imidazol-4-yl)-2-oxopropyl phosphate => L-Histidinol phosphate. L-Histidinol phosphate + 2-Oxoglutarate <=> 3-(Imidazol-4-yl)-2-oxopropyl phosphate + L-Glutamate (R03243, EC 2.6.1.9). Catalysed by histidinol-phosphate aminotransferase: CHITON_1263, CHITON_1999.
Step 8: L-Histidinol phosphate => L-Histidinol. Reaction R03013. No gene is listed for this step.
Step 9: L-Histidinol => L-Histidinal. L-Histidinol + NAD+ <=> L-Histidinal + NADH + H+ (R03012, EC 1.1.1.23). Catalysed by histidinol dehydrogenase: CHITON_2007.
Step 10: L-Histidinal => L-Histidine. L-Histidinal + H2O + NAD+ <=> L-Histidine + NADH + H+ (R01163, EC 1.1.1.23). Catalysed by histidinol dehydrogenase: CHITON_2007.

## Methionine biosynthesis, aspartate => homoserine => methionine (module M00017, partly present)
Step 1: L-Aspartate => 4-Phospho-L-aspartate. Reaction R00480 (CHITON_0912, CHITON_0913), as in step 1 of module M00018.
Step 2: 4-Phospho-L-aspartate => L-Aspartate 4-semialdehyde. Reaction R02291 (CHITON_0909), as in step 2 of module M00018.
Step 3: L-Aspartate 4-semialdehyde => L-Homoserine. Reaction R01773 (CHITON_0756), as in step 3 of module M00018. Alternatively: Reaction R01775 (CHITON_0756), as in step 3 of module M00018.
Step 4: L-Homoserine => O-Succinyl-L-homoserine. Reaction R01777. No gene is listed for this step.
Step 5: O-Succinyl-L-homoserine => L-Cystathionine. O-Succinyl-L-homoserine + L-Cysteine <=> L-Cystathionine + Succinate (R03260, EC 2.5.1.48). Catalysed by cystathionine gamma-synthase: CHITON_1026.
Step 6: From the product of step 3: L-Homoserine => O-Phospho-L-homoserine. Reaction R01771 (CHITON_0911), as in step 4 of module M00018.
Step 7: O-Phospho-L-homoserine => L-Cystathionine. Reaction R13363. No gene is listed for this step.
Step 8: L-Cystathionine => L-Homocysteine. Reaction R01286. No gene is listed for this step.
Step 9: L-Homocysteine => L-Methionine. 5-Methyltetrahydropteroyltri-L-glutamate + L-Homocysteine <=> Tetrahydropteroyltri-L-glutamate + L-Methionine (R04405, EC 2.1.1.14). Catalysed by 5-methyltetrahydropteroyltriglutamate--homocysteine methyltransferase: CHITON_1023, CHITON_1024.

## Ornithine biosynthesis, mediated by LysW, glutamate => ornithine (module M00763, partly present)
Step 1: L-Glutamate => LysW-L-glutamate. Reaction R10929. No gene is listed for this step.
Step 2: LysW-L-glutamate => LysW-L-glutamyl 5-phosphate. LysW-L-glutamate + ATP <=> LysW-L-glutamyl 5-phosphate + ADP (R10930, EC 2.7.2.19). Catalysed by [amino group carrier protein]-L-2-aminoadipate/L-glutamate 6-kinase: CHITON_1977.
Step 3: LysW-L-glutamyl 5-phosphate => LysW-L-glutamate 5-semialdehyde. LysW-L-glutamyl 5-phosphate + NADPH + H+ <=> LysW-L-glutamate 5-semialdehyde + NADP+ + Orthophosphate (R10931, EC 1.2.1.106). Catalysed by [amino group carrier protein]-6-phospho-L-2-aminoadipate/5-phospho-L-glutamate reductase: CHITON_1978.
Step 4: LysW-L-glutamate 5-semialdehyde => LysW-L-ornithine. LysW-L-glutamate 5-semialdehyde + L-Glutamate <=> LysW-L-ornithine + 2-Oxoglutarate (R10932, EC 2.6.1.-). Catalysed by [amino-group carrier protein]-gamma-(L-lysyl/L-ornithyl)-L-glutamate aminotransferase: CHITON_1976.
Step 5: LysW-L-ornithine => L-Ornithine. LysW-L-ornithine + H2O <=> L-Ornithine + alpha-Aminoadipate carrier protein LysW (R10933, EC 3.5.1.132). Catalysed by [amino group carrier protein]-lysine/ornithine hydrolase: CHITON_1975.

## Phenylalanine biosynthesis, chorismate => phenylpyruvate => phenylalanine (module M00024, partly present)
Step 1: Chorismate <=> Prephenate (R01715, EC 5.4.99.5). Catalysed by chorismate mutase: CHITON_1957.
Step 2: Prephenate => Phenylpyruvate. Prephenate <=> Phenylpyruvate + H2O + CO2 (R01373, EC 4.2.1.51). Catalysed by prephenate dehydratase: CHITON_0241.
Step 3: Phenylpyruvate => L-Phenylalanine. L-Phenylalanine + 2-Oxoglutarate <=> Phenylpyruvate + L-Glutamate (R00694, EC 2.6.1.1, 2.6.1.9). Catalysed by aspartate aminotransferase: CHITON_1226, CHITON_1956; histidinol-phosphate aminotransferase: CHITON_1263, CHITON_1999.

## Tyrosine biosynthesis, chorismate => HPP => tyrosine (module M00025, partly present)
Step 1: Chorismate => Prephenate. Reaction R01715 (CHITON_1957), as in step 1 of module M00024.
Step 2: Prephenate => 3-(4-Hydroxyphenyl)pyruvate. Prephenate + NAD+ <=> 3-(4-Hydroxyphenyl)pyruvate + CO2 + NADH + H+ (R01728, EC 1.3.1.12). Catalysed by prephenate dehydrogenase: CHITON_1955.
Step 3: 3-(4-Hydroxyphenyl)pyruvate => L-Tyrosine. L-Tyrosine + 2-Oxoglutarate <=> 3-(4-Hydroxyphenyl)pyruvate + L-Glutamate (R00734, EC 2.6.1.1, 2.6.1.9). Catalysed by aspartate aminotransferase: CHITON_1226, CHITON_1956; histidinol-phosphate aminotransferase: CHITON_1263, CHITON_1999.

## Pentose phosphate pathway, non-oxidative phase, fructose-6P => ribose-5P (module M00007, partly present)
Step 1: D-Fructose 6-phosphate + D-Glyceraldehyde 3-phosphate <=> D-Erythrose 4-phosphate + D-Xylulose 5-phosphate (R01067, EC 2.2.1.1). Catalysed by transketolase: CHITON_1972, CHITON_1973.
Step 2: D-Erythrose 4-phosphate + D-Fructose 6-phosphate <=> Sedoheptulose 7-phosphate + D-Glyceraldehyde 3-phosphate. Reaction R08575. No gene is listed for this step.
Step 3: Sedoheptulose 7-phosphate + D-Glyceraldehyde 3-phosphate <=> D-Ribose 5-phosphate + D-Xylulose 5-phosphate (R01641, EC 2.2.1.1). Catalysed by transketolase: CHITON_1972, CHITON_1973.
Step 4: D-Xylulose 5-phosphate <=> D-Ribulose 5-phosphate. Reaction R01529. No gene is listed for this step.
Step 5: D-Ribulose 5-phosphate <=> D-Ribose 5-phosphate. D-Ribose 5-phosphate <=> D-Ribulose 5-phosphate (R01056, EC 5.3.1.6). Catalysed by ribose 5-phosphate isomerase A: CHITON_1533.

## Isoleucine biosynthesis, pyruvate => 2-oxobutanoate (module M00535, partly present)
Step 1: Pyruvate => (R)-2-Methylmalate. Reaction R07399. No gene is listed for this step.
Step 2: (R)-2-Methylmalate => 2-Methylmaleate. (R)-2-Methylmalate <=> 2-Methylmaleate + H2O (R03896, EC 4.2.1.35). Catalysed by 3-isopropylmalate/(R)-2-methylmalate dehydratase large subunit: CHITON_0682, CHITON_1983; 3-isopropylmalate/(R)-2-methylmalate dehydratase small subunit: CHITON_0681, CHITON_1982.
Step 3: 2-Methylmaleate => D-erythro-3-Methylmalate. 2-Methylmaleate + H2O <=> D-erythro-3-Methylmalate (R03898, EC 4.2.1.35). Catalysed by 3-isopropylmalate/(R)-2-methylmalate dehydratase large subunit: CHITON_0682, CHITON_1983; 3-isopropylmalate/(R)-2-methylmalate dehydratase small subunit: CHITON_0681, CHITON_1982.
Step 4: D-erythro-3-Methylmalate => 2-Oxobutanoate. 2-Oxobutanoate + CO2 + NADH + H+ <=> D-erythro-3-Methylmalate + NAD+ (R00994, EC 1.1.1.85). Catalysed by 3-isopropylmalate dehydrogenase: CHITON_0680.

## Serine biosynthesis, glycerate-3P => serine (module M00020, partly present)
Step 1: 3-Phospho-D-glycerate <=> 3-Phosphonooxypyruvate. 3-Phospho-D-glycerate + NAD+ <=> 3-Phosphonooxypyruvate + NADH + H+ (R01513, EC 1.1.1.95). Catalysed by D-3-phosphoglycerate dehydrogenase / 2-oxoglutarate reductase: CHITON_1682.
Step 2: 3-Phosphonooxypyruvate <=> O-Phospho-L-serine. Reaction R04173. No gene is listed for this step.
Step 3: O-Phospho-L-serine => L-Serine. O-Phospho-L-serine + H2O <=> L-Serine + Orthophosphate (R00582, EC 3.1.3.3). Catalysed by phosphoserine phosphatase: CHITON_0025.

## Further reactions
- N-Succinyl-LL-2,6-diaminoheptanedioate => LL-2,6-Diaminoheptanedioate. N-Succinyl-LL-2,6-diaminoheptanedioate + H2O <=> Succinate + LL-2,6-Diaminoheptanedioate (R02734, EC 3.5.1.18). Catalysed by succinyl-diaminopimelate desuccinylase: CHITON_0767.
- N-Acetyl-L-citrulline => L-Citrulline. N-Acetyl-L-citrulline + H2O <=> Acetate + L-Citrulline (R09107, EC 3.5.1.16). Catalysed by acetylornithine deacetylase: CHITON_1446.
- L-Methionine => S-Adenosyl-L-methionine. Orthophosphate + Diphosphate + S-Adenosyl-L-methionine <=> ATP + L-Methionine + H2O (R00177, EC 2.5.1.6). Catalysed by S-adenosylmethionine synthetase: CHITON_2108.
- N-Acetylornithine => L-Ornithine. N-Acetylornithine + H2O <=> Acetate + L-Ornithine (R00669, EC 3.5.1.16). Catalysed by acetylornithine deacetylase: CHITON_1446.
- Homoisocitrate => 2-Oxoadipate. Homoisocitrate + NAD+ <=> 2-Oxoadipate + CO2 + NADH + H+ (R01934, EC 1.1.1.286). Catalysed by isocitrate--homoisocitrate dehydrogenase: CHITON_1981.
- D-Fructose 1,6-bisphosphate <=> D-Glyceraldehyde 3-phosphate. D-Fructose 1,6-bisphosphate <=> Glycerone phosphate + D-Glyceraldehyde 3-phosphate (R01068, EC 4.1.2.13). Catalysed by fructose 1,6-bisphosphate aldolase/phosphatase: CHITON_1246; fructose-bisphosphate aldolase, class I: CHITON_0237.
- (S)-1-Pyrroline-5-carboxylate => L-Proline. L-Proline + NADP+ <=> (S)-1-Pyrroline-5-carboxylate + NADPH + H+ (R01251, EC 1.5.1.2). Catalysed by pyrroline-5-carboxylate reductase: CHITON_1944.
- L-Arogenate => L-Phenylalanine. L-Arogenate <=> L-Phenylalanine + H2O + CO2 (R00691, EC 4.2.1.51). Catalysed by prephenate dehydratase: CHITON_0241.
- D-Ribose 5-phosphate => 5-Phospho-alpha-D-ribose 1-diphosphate. ATP + D-Ribose 5-phosphate <=> AMP + 5-Phospho-alpha-D-ribose 1-diphosphate (R01049, EC 2.7.6.1). Catalysed by ribose-phosphate pyrophosphokinase: CHITON_0453.
- Pyruvate => Oxaloacetate. ATP + Pyruvate + HCO3- <=> ADP + Orthophosphate + Oxaloacetate (R00344, EC 6.4.1.1). Catalysed by pyruvate carboxylase subunit B: CHITON_1444.
- 3-Methyl-2-oxobutanoic acid => alpha-Isopropylmalate. alpha-Isopropylmalate + CoA <=> Acetyl-CoA + 3-Methyl-2-oxobutanoic acid + H2O (R01213, EC 2.3.3.13). Catalysed by 2-isopropylmalate synthase: CHITON_0679, CHITON_0683, CHITON_1984.
- alpha-Isopropylmalate => (2R,3S)-3-Isopropylmalate. (2R,3S)-3-Isopropylmalate <=> alpha-Isopropylmalate (R10170, EC 4.2.1.33). Catalysed by 3-isopropylmalate/(R)-2-methylmalate dehydratase large subunit: CHITON_0682, CHITON_1983; 3-isopropylmalate/(R)-2-methylmalate dehydratase small subunit: CHITON_0681, CHITON_1982.
- (2R,3S)-3-Isopropylmalate => 4-Methyl-2-oxopentanoate. (2R,3S)-3-Isopropylmalate + NAD+ <=> 4-Methyl-2-oxopentanoate + CO2 + NADH + H+ (R10052, EC 1.1.1.85). Catalysed by 3-isopropylmalate dehydrogenase: CHITON_0680.
- L-Aspartate <=> Oxaloacetate. L-Aspartate + 2-Oxoglutarate <=> Oxaloacetate + L-Glutamate (R00355, EC 2.6.1.1). Catalysed by aspartate aminotransferase: CHITON_1226, CHITON_1956.
- L-Aspartate => L-Asparagine. ATP + L-Aspartate + L-Glutamine + H2O <=> AMP + Diphosphate + L-Asparagine + L-Glutamate (R00578, EC 6.3.5.4). Catalysed by asparagine synthase (glutamine-hydrolysing): CHITON_0883.
- L-Glutamate => L-Glutamine. ATP + L-Glutamate + Ammonia <=> ADP + Orthophosphate + L-Glutamine (R00253, EC 6.3.1.2). Catalysed by glutamine synthetase: CHITON_1318.
- L-Glutamine => L-Glutamate. 2 L-Glutamate + NADP+ <=> L-Glutamine + 2-Oxoglutarate + NADPH + H+ (R00114, EC 1.4.1.13). Catalysed by glutamate synthase (NADPH) small chain: CHITON_0015, CHITON_0794, CHITON_2095.
- Glycine <=> L-Serine. 5,10-Methylenetetrahydrofolate + Glycine + H2O <=> Tetrahydrofolate + L-Serine (R00945, EC 2.1.2.1). Catalysed by glycine hydroxymethyltransferase: CHITON_1885.
- 2-Oxoglutarate <=> L-Glutamate. L-Alanine + 2-Oxoglutarate <=> Pyruvate + L-Glutamate (R00258, EC 2.6.1.2). Catalysed by alanine-synthesizing transaminase: CHITON_1593.
- D-Fructose 6-phosphate <=> D-Fructose 1,6-bisphosphate. ADP + D-Fructose 6-phosphate <=> AMP + D-Fructose 1,6-bisphosphate (R05805, EC 2.7.1.146). Catalysed by ADP-dependent phosphofructokinase/glucokinase: CHITON_1323, CHITON_1878.
- (S)-1-Pyrroline-5-carboxylate => L-Proline. L-Proline + NAD+ <=> (S)-1-Pyrroline-5-carboxylate + NADH + H+ (R01248, EC 1.5.1.2). Catalysed by pyrroline-5-carboxylate reductase: CHITON_1944.
- L-Histidinol => L-Histidine. L-Histidinol + 2 NAD+ + H2O <=> L-Histidine + 2 NADH + 2 H+ (R01158, EC 1.1.1.23). Catalysed by histidinol dehydrogenase: CHITON_2007.

## Modules complete in this genome
- Shikimate pathway, phosphoenolpyruvate + erythrose-4P => chorismate (M00022)
- Tryptophan biosynthesis, chorismate => tryptophan (M00023)
- Lysine biosynthesis, mediated by LysW, 2-aminoadipate => lysine (M00031)
- Citrate cycle, first carbon oxidation, oxaloacetate => 2-oxoglutarate (M00010)
- Glycolysis, core module involving three-carbon compounds (M00002)
- PRPP biosynthesis, ribose-5P => PRPP (M00005)
- Threonine biosynthesis, aspartate => homoserine => threonine (M00018)
- Leucine biosynthesis, 2-oxoisovalerate => 2-oxoisocaproate (M00432)
- Arginine biosynthesis, ornithine => arginine (M00844)
